# Cardiolipin Biosynthesis CL(10:0/i-17:0/20:0/i-22:0) (SMP0181947, PW183639)

Organism: Homo sapiens
Category: Metabolite Pathway / Metabolic

## Description
Cardiolipin (CL) is an important component of the inner mitochondrial membrane where it constitutes about 20% of the total lipid composition. It is essential for the optimal function of numerous enzymes that are involved in mitochondrial energy metabolism (Wikipedia). Cardiolipin biosynthesis occurs mainly in the mitochondria, but there also exists an alternative synthesis route for CDP-diacylglycerol that takes place in the endoplasmic reticulum. This second route may supplement this pathway. All membrane-localized enzymes are coloured dark green in the image. First, dihydroxyacetone phosphate (or glycerone phosphate) from glycolysis is used by the cytosolic enzyme glycerol-3-phosphate dehydrogenase [NAD(+)] to synthesize sn-glycerol 3-phosphate. Second, the mitochondrial outer membrane enzyme glycerol-3-phosphate acyltransferase esterifies an acyl-group to the sn-1 position of sn-glycerol 3-phosphate to form 1-acyl-sn-glycerol 3-phosphate (lysophosphatidic acid or LPA). Third, the enzyme 1-acyl-sn-glycerol-3-phosphate acyltransferase converts LPA into phosphatidic acid (PA or 1,2-diacyl-sn-glycerol 3-phosphate) by esterifying an acyl-group to the sn-2 position of the glycerol backbone. PA is then transferred to the inner mitochondrial membrane to continue cardiolipin synthesis. Fourth, magnesium-dependent phosphatidate cytidylyltransferase catalyzes the conversion of PA into CDP-diacylglycerol. Fifth, CDP-diacylglycerol--glycerol-3-phosphate 3-phosphatidyltransferase synthesizes phosphatidylglycerophosphate (PGP). Sixth, phosphatidylglycerophosphatase and protein-tyrosine phosphatase dephosphorylates PGP to form phosphatidylglycerol (PG). Last, cardiolipin synthase catalyzes the synthesis of cardiolipin by transferring a phosphatidyl group from a second CDP-diacylglycerol to PG. It requires a divalent metal cation cofactor.

## References
PMID 16678169, PMID 21173190, PMID 22409430, PMID 16460752, PMID 24549054, PMID 7772607, PMID 14702039, PMID 17974005